AGORA2 Staphylococcus epidermidis NIHLM053: Pentose and glucuronate interconversions
Organism: Staphylococcus epidermidis NIHLM053
10 reactions and 15 genes.

reaction | equation | compartment | EC | gene rule | PMID
ABNTHL: D-Arabinonate hydro-lyase | D-Arabinonate ⇌ 2-Dehydro-3-deoxy-D-xylonate + H2O | cytosol | - | WP_033862578.1 | -
ABTOXy: L-arabinitol:NADP oxidoreductase | L-arabinitol + NADP+ ⇌ L-arabinose + H+ + NADPH | cytosol | 1.1.1.21 | HMPREF9988_RS03880 or HMPREF9988_RS08055 | -
ARAI: L-arabinose isomerase | L-arabinose ⇌ L-Ribulose | cytosol | 5.3.1.4 | WP_002496624.1 or HMPREF9988_RS07630 or WP_002447815.1 | -
DDGLK: 2-dehydro-3-deoxygluconokinase | 2-Dehydro-3-deoxy-D-gluconate + ATP → 2-Dehydro-3-deoxy-D-gluconate 6-phosphate + ADP + H+ | cytosol | 2.7.1.178, 2.7.1.45 | HMPREF9988_RS10715 | -
DRIBI: D ribose aldose ketose isomerase | D-ribose ⇌ D-ribulose | cytosol | - | HMPREF9988_RS09350 or WP_002497036.1 | -
GDPGALP: GDP-L-galactose phosphorylase | phosphate + GDP-L-galactose ⇌ D-galactopyranose 1-phosphate + GDP + H+ | cytosol | - | WP_002496848.1 | -
GLACOR: L-Galactono-1,4-lactone:oxygen 3-oxidoreductase | L-Galactono-1,4-lactone + O2 ⇌ L-ascorbate + Hydrogen peroxide + H+ | cytosol | - | WP_002496816.1 | -
GLRNTPT: ATP:D-galacturonate 1-phosphotransferase | ATP + D-Galacturonate ⇌ ADP + D-Galacturonate 1-phosphate | cytosol | - | WP_002446596.1 | -
RB5PE: L-ribulose-5-phosphate 3-epimerase | L-Ribulose 5-phosphate ⇌ L-Xylulose 5-phosphate | cytosol | 5.1.3.22, 5.-.-.- | 979206.3.729_38.peg | -
XYLI1: xylose isomerase | aldehydo-D-xylose ⇌ D-xylulose | cytosol | 5.3.1.5 | HMPREF9988_RS01390 or WP_002446052.1 | -

Genes: WP_033862578.1, HMPREF9988_RS03880, HMPREF9988_RS08055, WP_002496624.1, HMPREF9988_RS07630, WP_002447815.1, HMPREF9988_RS10715, HMPREF9988_RS09350, WP_002497036.1, WP_002496848.1, WP_002496816.1, WP_002446596.1, 979206.3.729_38.peg, HMPREF9988_RS01390, WP_002446052.1